Ubiquinone and other terpenoid-quinone biosynthesis in Streptococcus mitis SK1080
Subsystem of AGORA2 Streptococcus mitis SK1080, a genome-scale metabolic model of Streptococcus mitis SK1080, version 2.01. It holds 6 reactions and 1 gene.

1. S-adenosylmethione:2-demthylmenaquinone methyltransferase (menaquinone 8) (AMMQT8r)
   2-Demethylmenaquinone 8 + S-Adenosyl-L-methionine <=> S-Adenosyl-L-homocysteine + H+ + Menaquinone 8  (cytosol)
   Genes: 1008453.3.1330.peg

2. 2-octaprenyl-6-methoxyphenol hydroxylase (anaerobic) (OMPHHX3), EC 1.14.13.-
   2-Octaprenyl-6-methoxyphenol + 2 ATP + 3 H2O + NAD+ => 2-Octaprenyl-6-methoxy-1,4-benzoquinol + 2 ADP + 3 H+ + NADH + 2 phosphate  (cytosol)

3. 2-Octaprenyl-6-methoxy-benzoquinol methylase (OMBZLM), EC 2.1.1.201
   2-Octaprenyl-6-methoxy-1,4-benzoquinol + S-Adenosyl-L-methionine => 2-Octaprenyl-3-methyl-6-methoxy- 1,4-benzoquinol + S-Adenosyl-L-homocysteine + H+  (cytosol)

4. 2-Octaprenyl-3-methyl-6-methoxy-1,4-benzoquinol hydroxylase (anaerobic) (OMMBLHX3), EC 1.14.13.-
   2-Octaprenyl-3-methyl-6-methoxy- 1,4-benzoquinol + 2 ATP + 3 H2O + NAD+ => 2-Octaprenyl-3-methyl-5-hydroxy-6-methoxy-1,4-benzoquinol + 2 ADP + 3 H+ + NADH + 2 phosphate  (cytosol)

5. 3-Dimethylubiquinonol 3-methyltransferase (DMQMT), EC 2.1.1.64
   2-Octaprenyl-3-methyl-5-hydroxy-6-methoxy-1,4-benzoquinol + S-Adenosyl-L-methionine => S-Adenosyl-L-homocysteine + H+ + Ubiquinol-8  (cytosol)

6. 2-Octaprenylphenol hydroxylase (anaerobic) (OPHHX3)
   2-Octaprenylphenol + 2 ATP + 3 H2O + NAD+ => 2-Octaprenyl-6-hydroxyphenol + 2 ADP + 3 H+ + NADH + 2 phosphate  (cytosol)